# Pyrimidine metabolism - Thermotoga petrophila RKU-1
KEGG pathway tpt00240
Organism: Thermotoga petrophila RKU-1 (Prokaryotes > Bacteria > Thermotogota > Thermotoga)
Derived from the reference map by orthology, which does not show that the pathway is active here.
Class: Metabolism > Nucleotide metabolism

## De novo pyrimidine biosynthesis, glutamine (+ PRPP) => UMP (module M00051, complete in this genome)
Step 1: L-Glutamine => Carbamoyl phosphate. 2 ATP + L-Glutamine + HCO3- + H2O <=> 2 ADP + Orthophosphate + L-Glutamate + Carbamoyl phosphate (R00575, EC 6.3.5.5). Catalysed by carbamoyl-phosphate synthase large subunit: Tpet_0363; carbamoyl-phosphate synthase small subunit: Tpet_0362.
Step 2: Carbamoyl phosphate => N-Carbamoyl-L-aspartate. Carbamoyl phosphate + L-Aspartate <=> Orthophosphate + N-Carbamoyl-L-aspartate (R01397, EC 2.1.3.2). Catalysed by aspartate carbamoyltransferase: Tpet_1149.
Step 3: N-Carbamoyl-L-aspartate <=> (S)-Dihydroorotate. (S)-Dihydroorotate + H2O <=> N-Carbamoyl-L-aspartate (R01993, EC 3.5.2.3). Catalysed by dihydroorotase: Tpet_0584.
Step 4: (S)-Dihydroorotate <=> Orotate. (S)-Dihydroorotate + NAD+ <=> Orotate + H+ + NADH (R01869, EC 1.3.1.14). Catalysed by dihydroorotate dehydrogenase electron transfer subunit: Tpet_0585; dihydroorotate dehydrogenase (NAD+) catalytic subunit: Tpet_0586.
Step 5: Orotate + 5-Phospho-alpha-D-ribose 1-diphosphate <=> Orotidine 5'-phosphate. Orotidine 5'-phosphate + Diphosphate <=> Orotate + 5-Phospho-alpha-D-ribose 1-diphosphate (R01870, EC 2.4.2.10). Catalysed by orotate phosphoribosyltransferase: Tpet_0588.
Step 6: Orotidine 5'-phosphate => UMP. Orotidine 5'-phosphate <=> UMP + CO2 (R00965, EC 4.1.1.23). Catalysed by orotidine-5'-phosphate decarboxylase: Tpet_0587.

## Pyrimidine ribonucleotide biosynthesis, UMP => UDP/UTP,CDP/CTP (module M00052, partly present)
Step 1: UMP <=> UDP. ATP + UMP <=> ADP + UDP (R00158, EC 2.7.4.22). Catalysed by uridylate kinase: Tpet_1188.
Step 2: UDP <=> UTP. Reaction R00156. No gene is listed for this step.
Step 3: UTP => CTP. ATP + UTP + Ammonia <=> ADP + Orthophosphate + CTP (R00571, EC 6.3.4.2). Catalysed by CTP synthase: Tpet_0125. Alternatively: ATP + UTP + L-Glutamine + H2O <=> ADP + Orthophosphate + CTP + L-Glutamate (R00573, EC 6.3.4.2). Catalysed by CTP synthase: Tpet_0125.
Step 4: CTP <=> CDP. Reaction R00570. No gene is listed for this step.

## Further reactions
- UDP => dUDP. dUDP + Thioredoxin disulfide + H2O <=> Thioredoxin + UDP (R02018, EC 1.17.4.1). Catalysed by ribonucleoside-diphosphate reductase alpha chain: Tpet_0806.
- dUMP => dTMP. 5,10-Methylenetetrahydrofolate + dUMP + NADPH + H+ <=> Tetrahydrofolate + dTMP + NADP+ (R06613, EC 2.1.1.148). Catalysed by thymidylate synthase (FAD): Tpet_0471.
- dTMP => dTDP. ATP + dTMP <=> ADP + dTDP (R02094, EC 2.7.4.9). Catalysed by dTMP kinase: Tpet_1644.
- Uracil => UMP. UMP + Diphosphate <=> Uracil + 5-Phospho-alpha-D-ribose 1-diphosphate (R00966, EC 2.4.2.9). Catalysed by uracil phosphoribosyltransferase: Tpet_0208.
- UMP => Uridine. UMP + H2O <=> Uridine + Orthophosphate (R00963, EC 3.1.3.5). Catalysed by 5'/3'-nucleotidase: Tpet_1129; 5'-nucleotidase / UDP-sugar diphosphatase: Tpet_0919.
- Uridine => UMP. ATP + Uridine <=> ADP + UMP (R00964, EC 2.7.1.48). Catalysed by uridine kinase: Tpet_0178.
- Uracil <=> Pseudouridine 5'-phosphate. Uracil + D-Ribose 5-phosphate <=> Pseudouridine 5'-phosphate + H2O (R01055, EC 4.2.1.70). Catalysed by pseudouridylate synthase: Tpet_1329.
- Uridine => UMP. UTP + Uridine <=> UDP + UMP (R00967). Catalysed by uridine kinase: Tpet_0178.
- Uridine => UMP. GTP + Uridine <=> GDP + UMP (R00968, EC 2.7.1.48). Catalysed by uridine kinase: Tpet_0178.
- Uridine => UMP. ITP + Uridine <=> IDP + UMP (R00970). Catalysed by uridine kinase: Tpet_0178.
- Uridine <=> Uracil. Uridine + Orthophosphate <=> Uracil + alpha-D-Ribose 1-phosphate (R01876, EC 2.4.2.2). Catalysed by pyrimidine-nucleoside phosphorylase: Tpet_1138.
- Uridine => UMP. dGTP + Uridine <=> dGDP + UMP (R01880). Catalysed by uridine kinase: Tpet_0178.
- Uridine => UMP. dTTP + Uridine <=> dTDP + UMP (R02097). Catalysed by uridine kinase: Tpet_0178.
- Uridine => UMP. dCTP + Uridine <=> dCDP + UMP (R02327). Catalysed by uridine kinase: Tpet_0178.
- Uridine => UMP. dUTP + Uridine <=> dUDP + UMP (R02332). Catalysed by uridine kinase: Tpet_0178.
- dUMP => dUDP. ATP + dUMP <=> ADP + dUDP (R02098, EC 2.7.4.9). Catalysed by dTMP kinase: Tpet_1644.
- dUMP => Deoxyuridine. dUMP + H2O <=> Deoxyuridine + Orthophosphate (R02102, EC 3.1.3.5). Catalysed by 5'/3'-nucleotidase: Tpet_1129; 5'-nucleotidase / UDP-sugar diphosphatase: Tpet_0919.
- Deoxyuridine => dUMP. ATP + Deoxyuridine <=> ADP + dUMP (R02099, EC 2.7.1.21). Catalysed by thymidine kinase: Tpet_0519.
- Deoxyuridine <=> Uracil. Deoxyuridine + Orthophosphate <=> Uracil + 2-Deoxy-D-ribose 1-phosphate (R02484, EC 2.4.2.2). Catalysed by pyrimidine-nucleoside phosphorylase: Tpet_1138.
- dTMP => Thymidine. dTMP + H2O <=> Thymidine + Orthophosphate (R01569, EC 3.1.3.5). Catalysed by 5'/3'-nucleotidase: Tpet_1129; 5'-nucleotidase / UDP-sugar diphosphatase: Tpet_0919.
- Thymidine => dTMP. ATP + Thymidine <=> ADP + dTMP (R01567, EC 2.7.1.21). Catalysed by thymidine kinase: Tpet_0519.
- Thymidine <=> Thymine + 2-Deoxy-D-ribose 1-phosphate. Thymidine + Orthophosphate <=> Thymine + 2-Deoxy-D-ribose 1-phosphate (R01570, EC 2.4.2.2). Catalysed by pyrimidine-nucleoside phosphorylase: Tpet_1138.
- dTTP => dTMP. dTTP + H2O <=> dTMP + Diphosphate (R11323, EC 3.6.1.9, 3.6.1.-). Catalysed by nucleoside triphosphate diphosphatase: Tpet_0014; nucleoside triphosphate pyrophosphatase: Tpet_1236.
- UTP => UMP. UTP + H2O <=> UMP + Diphosphate (R00662, EC 3.6.1.9, 3.6.1.-). Catalysed by nucleoside triphosphate diphosphatase: Tpet_0014; nucleoside triphosphate pyrophosphatase: Tpet_1236.
- UTP => dUTP. UTP + Formate <=> dUTP + CO2 + H2O (R11635, EC 1.1.98.6). Catalysed by ribonucleoside-triphosphate reductase (formate): Tpet_0536.
- CTP => CMP. CTP + H2O <=> CMP + Diphosphate (R00515, EC 3.6.1.9, 3.6.1.-). Catalysed by nucleoside triphosphate diphosphatase: Tpet_0014; nucleoside triphosphate pyrophosphatase: Tpet_1236.
- Cytosine <=> Cytidine. Cytidine + Orthophosphate <=> Cytosine + alpha-D-Ribose 1-phosphate (R02296, EC 2.4.2.2). Catalysed by pyrimidine-nucleoside phosphorylase: Tpet_1138.
- Cytidine => CMP. ATP + Cytidine <=> ADP + CMP (R00513, EC 2.7.1.48). Catalysed by uridine kinase: Tpet_0178.
- CMP => Cytidine. CMP + H2O <=> Cytidine + Orthophosphate (R00511, EC 3.1.3.5). Catalysed by 5'/3'-nucleotidase: Tpet_1129; 5'-nucleotidase / UDP-sugar diphosphatase: Tpet_0919.
- Cytidine => CMP. UTP + Cytidine <=> UDP + CMP (R00516). Catalysed by uridine kinase: Tpet_0178.
- CMP <=> CDP. ATP + CMP <=> ADP + CDP (R00512, EC 2.7.4.25). Catalysed by CMP/dCMP kinase: Tpet_1351.
- CDP => dCDP. dCDP + Thioredoxin disulfide + H2O <=> Thioredoxin + CDP (R02024, EC 1.17.4.1). Catalysed by ribonucleoside-diphosphate reductase alpha chain: Tpet_0806.
- dCMP => dUMP. dCMP + H2O <=> dUMP + Ammonia (R01663, EC 3.5.4.12). Catalysed by dCMP deaminase: Tpet_0516.
- dCMP => Deoxycytidine. dCMP + H2O <=> Deoxycytidine + Orthophosphate (R01664, EC 3.1.3.5). Catalysed by 5'/3'-nucleotidase: Tpet_1129; 5'-nucleotidase / UDP-sugar diphosphatase: Tpet_0919.
- dCMP <=> dCDP. ATP + dCMP <=> ADP + dCDP (R01665, EC 2.7.4.25). Catalysed by CMP/dCMP kinase: Tpet_1351.
- Deoxycytidine => Deoxyuridine. Deoxycytidine + H2O <=> Deoxyuridine + Ammonia (R02485, EC 3.5.4.5). Catalysed by cytidine deaminase: Tpet_0081.
- Cytidine => CMP. GTP + Cytidine <=> GDP + CMP (R00517, EC 2.7.1.48). Catalysed by uridine kinase: Tpet_0178.
- Cytidine => CMP. dATP + Cytidine <=> dADP + CMP (R01548). Catalysed by uridine kinase: Tpet_0178.
- Cytidine => Uridine. Cytidine + H2O <=> Uridine + Ammonia (R01878, EC 3.5.4.5). Catalysed by cytidine deaminase: Tpet_0081.
- Cytidine => CMP. dGTP + Cytidine <=> dGDP + CMP (R02091). Catalysed by uridine kinase: Tpet_0178.
- Cytidine => CMP. dCTP + Cytidine <=> dCDP + CMP (R02371). Catalysed by uridine kinase: Tpet_0178.
- Cytidine => CMP. dUTP + Cytidine <=> dUDP + CMP (R02372). Catalysed by uridine kinase: Tpet_0178.
- CTP => dCTP. CTP + Formate <=> dCTP + CO2 + H2O (R11636, EC 1.1.98.6). Catalysed by ribonucleoside-triphosphate reductase (formate): Tpet_0536.
- 3'-UMP => Uridine. 3'-UMP + H2O <=> Uridine + Orthophosphate (R01877, EC 3.1.3.6). Catalysed by 5'/3'-nucleotidase: Tpet_1129.
- 3'-CMP => Cytidine. 3'-CMP + H2O <=> Cytidine + Orthophosphate (R02370, EC 3.1.3.6). Catalysed by 5'/3'-nucleotidase: Tpet_1129.

## Modules complete in this genome
- De novo pyrimidine biosynthesis, glutamine (+ PRPP) => UMP (M00051)
